Carnobacterium_maltaromaticum_A39_bc83_testmultiplegenomes (TheMEMOLab/SalmonMicrobialGenomeAtlas_SMGA): Valine, leucine and isoleucine degradation
Organism: Carnobacterium maltaromaticum
4 reactions and 2 genes.
The model file names no subsystems; reactions are grouped by the subsystem or pathway that their identifiers have in BiGG, VMH, KEGG or MetaCyc, so a group may be only a fragment of its pathway.

1. acetyl CoA propanoyl CoA 2 C acetyltransferase (R_rxn00676), EC 2.3.1.16, 2.3.1.9
   Acetyl-CoA + Propanoyl-CoA <-> CoA + 2-Methyl-3-acetoacetyl-CoA  (cytosol)
   Genes: Carnobacterium_maltaromaticum_A39_bc83__testmultiplegenomes.RAST.CDS.3637

2. L Leucine 2 oxoglutarate aminotransferase (R_rxn00806), EC 2.6.1.42, 2.6.1.6, 2.6.1.67
   2-Oxoglutarate + L-Leucine <-> L-Glutamate + 4-Methyl-2-oxopentanoate  (cytosol)
   Genes: Carnobacterium_maltaromaticum_A39_bc83__testmultiplegenomes.RAST.CDS.3913

3. L Valine 2 oxoglutarate aminotransferase (R_rxn00903), EC 2.6.1.42, 2.6.1.6
   2-Oxoglutarate + L-Valine <-> L-Glutamate + 3-Methyl-2-oxobutanoate  (cytosol)
   Genes: Carnobacterium_maltaromaticum_A39_bc83__testmultiplegenomes.RAST.CDS.3913

4. L Isoleucine 2 oxoglutarate aminotransferase (R_rxn01575), EC 2.6.1.42
   2-Oxoglutarate + L-Isoleucine <-> L-Glutamate + (S)-3-Methyl-2-oxopentanoate  (cytosol)
   Genes: Carnobacterium_maltaromaticum_A39_bc83__testmultiplegenomes.RAST.CDS.3913

Genes: Carnobacterium_maltaromaticum_A39_bc83__testmultiplegenomes.RAST.CDS.3637, Carnobacterium_maltaromaticum_A39_bc83__testmultiplegenomes.RAST.CDS.3913